One subsystem of AGORA2 Acinetobacter baumannii SDF, a genome-scale metabolic model of Acinetobacter baumannii SDF, version 2.01: 182 reactions and 23 genes (part 2 of 2).

102. isopentadecanoyl-1-acylglycerol-3-phosphate O-acyltransferase, EC 2.3.1.51
   1-isopentadecanoyl-sn-glycerol 3-phosphate (13-methyl-tetradecanoyl, iso-C15) + fa3coa,Iso-C15:0 CoA Isopentadecanoyl-CoA => CoA + H+ + 1,2-diisopentadecanoyl-sn-glycerol 3-phosphate (13-methyl-tetradecanoyl, iso-C15)  (cytosol)
   Genes: Acinetobacter_baumannii_SDF__.RAST.CDS.673 or Acinetobacter_baumannii_SDF__.RAST.CDS.2755

103. isopentadecanoyl-phosphatidate cytidylyltransferase, EC 2.7.7.41
   CTP + H+ + 1,2-diisopentadecanoyl-sn-glycerol 3-phosphate (13-methyl-tetradecanoyl, iso-C15) => CDP-1,2-diisopentadecanoylglycerol (13-methyl-tetradecanoyl, iso-C15) + Diphosphate  (cytosol)
   Genes: Acinetobacter_baumannii_SDF__.RAST.CDS.1616

104. isopentadecanoyl-CDPdiacylglycerolsn-glycerol-3-phosphate 3-phosphatidyltransferase, EC 2.7.8.5
   CDP-1,2-diisopentadecanoylglycerol (13-methyl-tetradecanoyl, iso-C15) + Glycerol 3-phosphate => CMP + H+ + Phosphatidylglycerophosphate (13-methyltetradecanoyl, iso-C15)  (cytosol)
   Genes: Acinetobacter_baumannii_SDF__.RAST.CDS.3094

105. isopentadecanoyl-Phosphatidylglycerophosphate phosphohydrolase, EC 3.1.3.27
   H2O + Phosphatidylglycerophosphate (13-methyltetradecanoyl, iso-C15) => Phosphatidylglycerol (13-methyltetradecanoyl, iso-C15) + phosphate  (cytosol)
   Genes: Acinetobacter_baumannii_SDF__.RAST.CDS.3435

106. isopentadecanoyl-CDPdiacylglycerol-serine O-phosphatidyltransferase, EC 2.7.8.8
   CDP-1,2-diisopentadecanoylglycerol (13-methyl-tetradecanoyl, iso-C15) + L-serine => CMP + H+ + Phosphatidylserine (13-methyl-tetradecanoyl, iso-C15)  (cytosol)
   Genes: Acinetobacter_baumannii_SDF__.RAST.CDS.455

107. isopentadecanoyl-phosphatidylserine decarboxylase, EC 4.1.1.65
   H+ + Phosphatidylserine (13-methyl-tetradecanoyl, iso-C15) => CO2 + Phosphatidylethanolamine (13-methyl-tetradecanoyl, iso-C15)  (cytosol)
   Genes: Acinetobacter_baumannii_SDF__.RAST.CDS.3398

108. isohexadecanoyl-glycerol-3-phosphate O-acyltransferase, EC 2.3.1.15
   Glycerol 3-phosphate + H+ + fa6coa,Iso-C16:0 CoA Isohexadecanoyl-CoA => 1-isohexadecanoyl-sn-glycerol 3-phosphate (14-methyl-pentadecanoyl, iso-C16) + CoA  (cytosol)
   Genes: Acinetobacter_baumannii_SDF__.RAST.CDS.378

109. isohexadecanoyl-1-acylglycerol-3-phosphate O-acyltransferase, EC 2.3.1.51
   1-isohexadecanoyl-sn-glycerol 3-phosphate (14-methyl-pentadecanoyl, iso-C16) + fa6coa,Iso-C16:0 CoA Isohexadecanoyl-CoA => CoA + H+ + 1,2-diisohexadecanoyl-sn-glycerol 3-phosphate (14-methyl-pentadecanoyl, iso-C16)  (cytosol)
   Genes: Acinetobacter_baumannii_SDF__.RAST.CDS.2755 or Acinetobacter_baumannii_SDF__.RAST.CDS.673

110. isohexadecanoyl-phosphatidate cytidylyltransferase, EC 2.7.7.41
   CTP + H+ + 1,2-diisohexadecanoyl-sn-glycerol 3-phosphate (14-methyl-pentadecanoyl, iso-C16) => CDP-1,2-diisohexadecanoylglycerol (14-methyl-pentadecanoyl, iso-C16) + Diphosphate  (cytosol)
   Genes: Acinetobacter_baumannii_SDF__.RAST.CDS.1616

111. isohexadecanoyl-CDPdiacylglycerolsn-glycerol-3-phosphate 3-phosphatidyltransferase, EC 2.7.8.5
   CDP-1,2-diisohexadecanoylglycerol (14-methyl-pentadecanoyl, iso-C16) + Glycerol 3-phosphate => CMP + H+ + Phosphatidylglycerophosphate (14-methylpentadecanoyl, iso-C16)  (cytosol)
   Genes: Acinetobacter_baumannii_SDF__.RAST.CDS.3094

112. isohexadecanoyl-Phosphatidylglycerophosphate phosphohydrolase, EC 3.1.3.27
   H2O + Phosphatidylglycerophosphate (14-methylpentadecanoyl, iso-C16) => Phosphatidylglycerol (14-methylpentadecanoyl, iso-C16) + phosphate  (cytosol)
   Genes: Acinetobacter_baumannii_SDF__.RAST.CDS.3435

113. isohexadecanoyl-CDPdiacylglycerol-serine O-phosphatidyltransferase, EC 2.7.8.8
   CDP-1,2-diisohexadecanoylglycerol (14-methyl-pentadecanoyl, iso-C16) + L-serine => CMP + H+ + Phosphatidylserine (14-methyl-pentadecanoyl, iso-C16)  (cytosol)
   Genes: Acinetobacter_baumannii_SDF__.RAST.CDS.455

114. isohexadecanoyl-phosphatidylserine decarboxylase, EC 4.1.1.65
   H+ + Phosphatidylserine (14-methyl-pentadecanoyl, iso-C16) => CO2 + Phosphatidylethanolamine (14-methyl-pentadecanoyl, iso-C16)  (cytosol)
   Genes: Acinetobacter_baumannii_SDF__.RAST.CDS.3398

115. isoheptadecanoyl-glycerol-3-phosphate O-acyltransferase, EC 2.3.1.15
   Glycerol 3-phosphate + fa11coa, Iso-C17:0 CoA Isoheptadecanoyl-CoA => 1-isoheptadecanoyl-sn-glycerol 3-phosphate (15-methyl-hexadecanoyl, iso-C17) + CoA  (cytosol)
   Genes: Acinetobacter_baumannii_SDF__.RAST.CDS.378

116. isoheptadecanoyl-1-acylglycerol-3-phosphate O-acyltransferase, EC 2.3.1.51
   1-isoheptadecanoyl-sn-glycerol 3-phosphate (15-methyl-hexadecanoyl, iso-C17) + fa11coa, Iso-C17:0 CoA Isoheptadecanoyl-CoA => CoA + 1,2-diisoheptadecanoyl-sn-glycerol 3-phosphate (15-methyl-hexadecanoyl, iso-C17)  (cytosol)
   Genes: Acinetobacter_baumannii_SDF__.RAST.CDS.673 or Acinetobacter_baumannii_SDF__.RAST.CDS.2755

117. isoheptadecanoyl-phosphatidate cytidylyltransferase, EC 2.7.7.41
   CTP + H+ + 1,2-diisoheptadecanoyl-sn-glycerol 3-phosphate (15-methyl-hexadecanoyl, iso-C17) => CDP-1,2-diisoheptadecanoylglycerol (15-methyl-hexadecanoyl, iso-C17) + Diphosphate  (cytosol)
   Genes: Acinetobacter_baumannii_SDF__.RAST.CDS.1616

118. isoheptadecanoyl-CDPdiacylglycerolsn-glycerol-3-phosphate 3-phosphatidyltransferase, EC 2.7.8.5
   CDP-1,2-diisoheptadecanoylglycerol (15-methyl-hexadecanoyl, iso-C17) + Glycerol 3-phosphate => CMP + H+ + Phosphatidylglycerophosphate (15-methyl-hexadecanoyl, iso-C17)  (cytosol)
   Genes: Acinetobacter_baumannii_SDF__.RAST.CDS.3094

119. isoheptadecanoyl-Phosphatidylglycerophosphate phosphohydrolase, EC 3.1.3.27
   H2O + Phosphatidylglycerophosphate (15-methyl-hexadecanoyl, iso-C17) => Phosphatidylglycerol (15-methyl-hexadecanoyl, iso-C17) + phosphate  (cytosol)
   Genes: Acinetobacter_baumannii_SDF__.RAST.CDS.3435

120. isoheptadecanoyl-CDPdiacylglycerol-serine O-phosphatidyltransferase, EC 2.7.8.8
   CDP-1,2-diisoheptadecanoylglycerol (15-methyl-hexadecanoyl, iso-C17) + L-serine => CMP + H+ + Phosphatidylserine (15-methyl-hexadecanoyl, iso-C17)  (cytosol)
   Genes: Acinetobacter_baumannii_SDF__.RAST.CDS.455

121. isoheptadecanoyl-phosphatidylserine decarboxylase, EC 4.1.1.65
   H+ + Phosphatidylserine (15-methyl-hexadecanoyl, iso-C17) => CO2 + Phosphatidylethanolamine (15-methyl-hexadecanoyl, iso-C17)  (cytosol)
   Genes: Acinetobacter_baumannii_SDF__.RAST.CDS.3398

122. Glycerol-3-Phosphate Dehydrogenase (NAD), EC 1.1.1.94
   Glycerol 3-phosphate + NAD+ <=> Dihydroxyacetone phosphate + H+ + NADH  (cytosol)
   Genes: Acinetobacter_baumannii_SDF__.RAST.CDS.1210

123. Alkaline Phosphatase, EC 3.1.3.1
   Dihydroxyacetone phosphate + H2O => glycerone + phosphate  (cytosol)
   Genes: Acinetobacter_baumannii_SDF__.RAST.CDS.2937

124. glycerol-3-phosphate dehydrogenase (NADP), EC 1.1.1.94
   Glycerol 3-phosphate + NADP+ => Dihydroxyacetone phosphate + H+ + NADPH  (cytosol)
   Genes: Acinetobacter_baumannii_SDF__.RAST.CDS.1210

125. glycerol-3-phosphate dehydrogenase (ubiquinone-8), EC 1.1.99.5
   Glycerol 3-phosphate + Ubiquinone-8 => Dihydroxyacetone phosphate + Ubiquinol-8  (cytosol)
   Genes: Acinetobacter_baumannii_SDF__.RAST.CDS.754

126. glycerol-3-phosphate dehydrogenase (menaquinone-8), EC 1.1.99.5
   Glycerol 3-phosphate + Menaquinone 8 => Dihydroxyacetone phosphate + Menaquinol 8  (cytosol)
   Genes: Acinetobacter_baumannii_SDF__.RAST.CDS.754

127. glycerol-3-phosphate dehydrogenase (demethylmenaquinone-8), EC 1.1.99.5
   2-Demethylmenaquinone 8 + Glycerol 3-phosphate => 2-Demethylmenaquinol 8 + Dihydroxyacetone phosphate  (cytosol)
   Genes: Acinetobacter_baumannii_SDF__.RAST.CDS.754

128. glycerol 3 phosphate dehydrogenase FAD irreversible
   FAD + Glycerol 3-phosphate => Dihydroxyacetone phosphate + FADH2  (cytosol)
   Genes: Acinetobacter_baumannii_SDF__.RAST.CDS.754

129. Phosphatidylserine syntase (n-C14:0), EC 2.7.8.8
   CDP-1,2-ditetradecanoylglycerol + L-serine => CMP + H+ + phosphatidylserine (ditetradecanoyl, n-C14:0)  (cytosol)
   Genes: Acinetobacter_baumannii_SDF__.RAST.CDS.455

130. Phosphatidylserine decarboxylase (n-C14:0), EC 4.1.1.65
   H+ + phosphatidylserine (ditetradecanoyl, n-C14:0) => CO2 + phosphatidylethanolamine (ditetradecanoyl, n-C14:0)  (cytosol)
   Genes: Acinetobacter_baumannii_SDF__.RAST.CDS.3398

131. 6-carboxyhexanoate-CoA ligase, EC 6.2.1.14
   ATP + CoA + Pimelate => AMP + Pimeloyl-CoA + Diphosphate  (cytosol)

132. diacylglycerol kinase (n-C12:0), EC 2.7.1.107
   1,2-Diacyl-sn-glycerol (didodecanoyl, n-C12:0) + ATP => ADP + H+ + 1,2-didodecanoyl-sn-glycerol 3-phosphate  (cytosol)
   Genes: Acinetobacter_baumannii_SDF__.RAST.CDS.765

133. diacylglycerol kinase (n-C14:0), EC 2.7.1.107
   1,2-Diacyl-sn-glycerol (ditetradecanoyl, n-C14:0) + ATP => ADP + H+ + 1,2-ditetradecanoyl-sn-glycerol 3-phosphate  (cytosol)
   Genes: Acinetobacter_baumannii_SDF__.RAST.CDS.765

134. diacylglycerol kinase (n-C14:1), EC 2.7.1.107
   1,2-Diacyl-sn-glycerol (ditetradec-7-enoyl, n-C14:1) + ATP => ADP + H+ + 1,2-ditetradec-7-enoyl-sn-glycerol 3-phosphate  (cytosol)
   Genes: Acinetobacter_baumannii_SDF__.RAST.CDS.765

135. diacylglycerol kinase (n-C16:0), EC 2.7.1.107
   1,2-Diacyl-sn-glycerol (dihexadecanoyl, n-C16:0) + ATP => ADP + H+ + 1,2-dihexadecanoyl-sn-glycerol 3-phosphate  (cytosol)
   Genes: Acinetobacter_baumannii_SDF__.RAST.CDS.765

136. diacylglycerol kinase (n-C16:1), EC 2.7.1.107
   1,2-Diacyl-sn-glycerol (dihexadec-9-enoyl, n-C16:1) + ATP => ADP + H+ + 1,2-dihexadec-9-enoyl-sn-glycerol 3-phosphate  (cytosol)
   Genes: Acinetobacter_baumannii_SDF__.RAST.CDS.765

137. diacylglycerol kinase (n-C18:0), EC 2.7.1.107
   1,2-Diacyl-sn-glycerol (dioctadecanoyl, n-C18:0) + ATP => ADP + H+ + 1,2-dioctadecanoyl-sn-glycerol 3-phosphate  (cytosol)
   Genes: Acinetobacter_baumannii_SDF__.RAST.CDS.765

138. diacylglycerol kinase (n-C18:1), EC 2.7.1.107
   1,2-Diacyl-sn-glycerol (dioctadec-11-enoyl, n-C18:1) + ATP => ADP + H+ + 1,2-dioctadec-11-enoyl-sn-glycerol 3-phosphate  (cytosol)
   Genes: Acinetobacter_baumannii_SDF__.RAST.CDS.765

139. Glycerophosphodiester Phosphodiesterase (Glycerophosphocholine), EC 3.1.4.2, 3.1.4.46
   sn-Glycero-3-phosphocholine + H2O => Choline + Glycerol 3-phosphate + H+  (cytosol)
   Genes: Acinetobacter_baumannii_SDF__.RAST.CDS.520 or Acinetobacter_baumannii_SDF__.RAST.CDS.767 or Acinetobacter_baumannii_SDF__.RAST.CDS.518

140. anteisoheptadecanoyl-Diacylglycerol kinase, EC 2.7.1.107
   1,2-Dianteisoheptadecanoyl-sn-glycerol + ATP => ADP + H+ + 1,2-dianteisoheptadecanoyl-sn-glycerol 3-phosphate (14-methyl-hexadecanoyl, anteiso-C17)  (cytosol)
   Genes: Acinetobacter_baumannii_SDF__.RAST.CDS.765

141. anteisopentadecanoyl-Diacylglycerol kinase, EC 2.7.1.107
   1,2-Dianteisopentadecanoyl-sn-glycerol + ATP => ADP + H+ + 1,2-dianteisopentadecanoyl-sn-glycerol 3-phosphate (12-methyl-tetradecanoyl, anteiso-C15)  (cytosol)
   Genes: Acinetobacter_baumannii_SDF__.RAST.CDS.765

142. isoheptadecanoyl-Diacylglycerol kinase, EC 2.7.1.107
   1,2-Diisoheptadecanoyl-sn-glycerol + ATP => ADP + H+ + 1,2-diisoheptadecanoyl-sn-glycerol 3-phosphate (15-methyl-hexadecanoyl, iso-C17)  (cytosol)
   Genes: Acinetobacter_baumannii_SDF__.RAST.CDS.765

143. isohexadecanoyl-Diacylglycerol kinase, EC 2.7.1.107
   1,2-Diisohexadecanoyl-sn-glycerol + ATP => ADP + H+ + 1,2-diisohexadecanoyl-sn-glycerol 3-phosphate (14-methyl-pentadecanoyl, iso-C16)  (cytosol)
   Genes: Acinetobacter_baumannii_SDF__.RAST.CDS.765

144. isopentadecanoyl-Diacylglycerol kinase, EC 2.7.1.107
   1,2-Diisopentadecanoyl-sn-glycerol + ATP => ADP + H+ + 1,2-diisopentadecanoyl-sn-glycerol 3-phosphate (13-methyl-tetradecanoyl, iso-C15)  (cytosol)
   Genes: Acinetobacter_baumannii_SDF__.RAST.CDS.765

145. isotetradecanoyl-Diacylglycerol kinase, EC 2.7.1.107
   1,2-Diisotetradecanoyl-sn-glycerol + ATP => ADP + H+ + 1,2-diisotetradecanoyl-sn-glycerol 3-phosphate (12-methyl-tridecanoyl, iso-C14)  (cytosol)
   Genes: Acinetobacter_baumannii_SDF__.RAST.CDS.765

146. Lysophospholipase L1 (2-acylglycerophosphoethanolamine, n-C12:0), EC 3.1.1.5
   1-Acyl-sn-glycero-3-phosphoethanolamine (n-C12:0) + H2O => laurate + sn-Glycero-3-phosphoethanolamine + H+  (cytosol)
   Genes: Acinetobacter_baumannii_SDF__.RAST.CDS.1573 or Acinetobacter_baumannii_SDF__.RAST.CDS.1116 or Acinetobacter_baumannii_SDF__.RAST.CDS.1395 or Acinetobacter_baumannii_SDF__.RAST.CDS.2123 or Acinetobacter_baumannii_SDF__.RAST.CDS.1117

147. Glycerophosphodiester phosphodiesterase (Glycerophosphoethanolamine), EC 3.1.4.46
   sn-Glycero-3-phosphoethanolamine + H2O => Ethanolamine + Glycerol 3-phosphate + H+  (cytosol)
   Genes: Acinetobacter_baumannii_SDF__.RAST.CDS.767 or Acinetobacter_baumannii_SDF__.RAST.CDS.518 or Acinetobacter_baumannii_SDF__.RAST.CDS.520

148. Lysophospholipase L1 (2-acylglycerophosphoethanolamine, n-C14:0), EC 3.1.1.5
   1-Acyl-sn-glycero-3-phosphoethanolamine (n-C14:0) + H2O => sn-Glycero-3-phosphoethanolamine + H+ + tetradecanoate (n-C14:0)  (cytosol)
   Genes: Acinetobacter_baumannii_SDF__.RAST.CDS.1117 or Acinetobacter_baumannii_SDF__.RAST.CDS.1573 or Acinetobacter_baumannii_SDF__.RAST.CDS.1116 or Acinetobacter_baumannii_SDF__.RAST.CDS.1395 or Acinetobacter_baumannii_SDF__.RAST.CDS.2123

149. Lysophospholipase L1 (2-acylglycerophosphoethanolamine, n-C14:1), EC 3.1.1.5
   1-Acyl-sn-glycero-3-phosphoethanolamine (n-C14:1) + H2O => sn-Glycero-3-phosphoethanolamine + H+ + tetradecenoate (n-C14:1)  (cytosol)
   Genes: Acinetobacter_baumannii_SDF__.RAST.CDS.1573 or Acinetobacter_baumannii_SDF__.RAST.CDS.2123 or Acinetobacter_baumannii_SDF__.RAST.CDS.1116 or Acinetobacter_baumannii_SDF__.RAST.CDS.1395 or Acinetobacter_baumannii_SDF__.RAST.CDS.1117

150. Lysophospholipase L1 (2-acylglycerophosphoethanolamine, n-C16:0), EC 3.1.1.5
   1-Acyl-sn-glycero-3-phosphoethanolamine (n-C16:0) + H2O => sn-Glycero-3-phosphoethanolamine + H+ + Hexadecanoate (n-C16:0)  (cytosol)
   Genes: Acinetobacter_baumannii_SDF__.RAST.CDS.1573 or Acinetobacter_baumannii_SDF__.RAST.CDS.2123 or Acinetobacter_baumannii_SDF__.RAST.CDS.1395 or Acinetobacter_baumannii_SDF__.RAST.CDS.1116 or Acinetobacter_baumannii_SDF__.RAST.CDS.1117

151. Lysophospholipase L1 (2-acylglycerophosphoethanolamine, n-C16:1), EC 3.1.1.5
   1-Acyl-sn-glycero-3-phosphoethanolamine (n-C16:1) + H2O => sn-Glycero-3-phosphoethanolamine + H+ + Hexadecenoate (n-C16:1)  (cytosol)
   Genes: Acinetobacter_baumannii_SDF__.RAST.CDS.1573 or Acinetobacter_baumannii_SDF__.RAST.CDS.1116 or Acinetobacter_baumannii_SDF__.RAST.CDS.1395 or Acinetobacter_baumannii_SDF__.RAST.CDS.2123 or Acinetobacter_baumannii_SDF__.RAST.CDS.1117

152. Lysophospholipase L1 (2-acylglycerophosphoethanolamine, n-C18:0), EC 3.1.1.5
   1-Acyl-sn-glycero-3-phosphoethanolamine (n-C18:0) + H2O => sn-Glycero-3-phosphoethanolamine + H+ + octadecanoate (n-C18:0)  (cytosol)
   Genes: Acinetobacter_baumannii_SDF__.RAST.CDS.2123 or Acinetobacter_baumannii_SDF__.RAST.CDS.1395 or Acinetobacter_baumannii_SDF__.RAST.CDS.1116 or Acinetobacter_baumannii_SDF__.RAST.CDS.1573 or Acinetobacter_baumannii_SDF__.RAST.CDS.1117

153. Lysophospholipase L1 (2-acylglycerophosphoethanolamine, n-C18:1), EC 3.1.1.5
   1-Acyl-sn-glycero-3-phosphoethanolamine (n-C18:1) + H2O => sn-Glycero-3-phosphoethanolamine + H+ + octadecenoate (n-C18:1)  (cytosol)
   Genes: Acinetobacter_baumannii_SDF__.RAST.CDS.1117 or Acinetobacter_baumannii_SDF__.RAST.CDS.2123 or Acinetobacter_baumannii_SDF__.RAST.CDS.1116 or Acinetobacter_baumannii_SDF__.RAST.CDS.1395 or Acinetobacter_baumannii_SDF__.RAST.CDS.1573

154. Lysophospholipase L1 (2-acylglycerophosphoglycerol, n-C12:0), EC 3.1.1.5
   1-Acyl-sn-glycero-3-phosphoglycerol (n-C12:0) + H2O => laurate + Glycerophosphoglycerol + H+  (cytosol)
   Genes: Acinetobacter_baumannii_SDF__.RAST.CDS.1395 or Acinetobacter_baumannii_SDF__.RAST.CDS.1116 or Acinetobacter_baumannii_SDF__.RAST.CDS.2123 or Acinetobacter_baumannii_SDF__.RAST.CDS.1573 or Acinetobacter_baumannii_SDF__.RAST.CDS.1117

155. Glycerophosphodiester phosphodiesterase (Glycerophosphoglycerol), EC 3.1.4.46
   Glycerophosphoglycerol + H2O => Glycerol 3-phosphate + Glycerol + H+  (cytosol)
   Genes: Acinetobacter_baumannii_SDF__.RAST.CDS.518 or Acinetobacter_baumannii_SDF__.RAST.CDS.767 or Acinetobacter_baumannii_SDF__.RAST.CDS.520

156. Lysophospholipase L1 (2-acylglycerophosphoglycerol, n-C14:0), EC 3.1.1.5
   1-Acyl-sn-glycero-3-phosphoglycerol (n-C14:0) + H2O => Glycerophosphoglycerol + H+ + tetradecanoate (n-C14:0)  (cytosol)
   Genes: Acinetobacter_baumannii_SDF__.RAST.CDS.1117 or Acinetobacter_baumannii_SDF__.RAST.CDS.1573 or Acinetobacter_baumannii_SDF__.RAST.CDS.2123 or Acinetobacter_baumannii_SDF__.RAST.CDS.1395 or Acinetobacter_baumannii_SDF__.RAST.CDS.1116

157. Lysophospholipase L1 (2-acylglycerophosphoglycerol, n-C14:1), EC 3.1.1.5
   1-Acyl-sn-glycero-3-phosphoglycerol (n-C14:1) + H2O => Glycerophosphoglycerol + H+ + tetradecenoate (n-C14:1)  (cytosol)
   Genes: Acinetobacter_baumannii_SDF__.RAST.CDS.1117 or Acinetobacter_baumannii_SDF__.RAST.CDS.1573 or Acinetobacter_baumannii_SDF__.RAST.CDS.2123 or Acinetobacter_baumannii_SDF__.RAST.CDS.1395 or Acinetobacter_baumannii_SDF__.RAST.CDS.1116

158. Lysophospholipase L1 (2-acylglycerophosphoglycerol, n-C16:0), EC 3.1.1.5
   1-Acyl-sn-glycero-3-phosphoglycerol (n-C16:0) + H2O => Glycerophosphoglycerol + H+ + Hexadecanoate (n-C16:0)  (cytosol)
   Genes: Acinetobacter_baumannii_SDF__.RAST.CDS.1117 or Acinetobacter_baumannii_SDF__.RAST.CDS.1573 or Acinetobacter_baumannii_SDF__.RAST.CDS.2123 or Acinetobacter_baumannii_SDF__.RAST.CDS.1395 or Acinetobacter_baumannii_SDF__.RAST.CDS.1116

159. Lysophospholipase L1 (2-acylglycerophosphoglycerol, n-C16:1), EC 3.1.1.5
   1-Acyl-sn-glycero-3-phosphoglycerol (n-C16:1) + H2O => Glycerophosphoglycerol + H+ + Hexadecenoate (n-C16:1)  (cytosol)
   Genes: Acinetobacter_baumannii_SDF__.RAST.CDS.1117 or Acinetobacter_baumannii_SDF__.RAST.CDS.1116 or Acinetobacter_baumannii_SDF__.RAST.CDS.1395 or Acinetobacter_baumannii_SDF__.RAST.CDS.2123 or Acinetobacter_baumannii_SDF__.RAST.CDS.1573

160. Lysophospholipase L1 (2-acylglycerophosphoglycerol, n-C18:0), EC 3.1.1.5
   1-Acyl-sn-glycero-3-phosphoglycerol (n-C18:0) + H2O => Glycerophosphoglycerol + H+ + octadecanoate (n-C18:0)  (cytosol)
   Genes: Acinetobacter_baumannii_SDF__.RAST.CDS.1117 or Acinetobacter_baumannii_SDF__.RAST.CDS.2123 or Acinetobacter_baumannii_SDF__.RAST.CDS.1116 or Acinetobacter_baumannii_SDF__.RAST.CDS.1395 or Acinetobacter_baumannii_SDF__.RAST.CDS.1573

161. Lysophospholipase L1 (2-acylglycerophosphoglycerol, n-C18:1), EC 3.1.1.5
   1-Acyl-sn-glycero-3-phosphoglycerol (n-C18:1) + H2O => Glycerophosphoglycerol + H+ + octadecenoate (n-C18:1)  (cytosol)
   Genes: Acinetobacter_baumannii_SDF__.RAST.CDS.1395 or Acinetobacter_baumannii_SDF__.RAST.CDS.1116 or Acinetobacter_baumannii_SDF__.RAST.CDS.2123 or Acinetobacter_baumannii_SDF__.RAST.CDS.1573 or Acinetobacter_baumannii_SDF__.RAST.CDS.1117

162. Lysophospholipase L2 (2-acylglycerophosphotidate, n-C12:0), EC 3.1.1.5
   2-dodecanoyl-sn-glycerol 3-phosphate + H2O => laurate + Glycerol 3-phosphate + 2 H+  (cytosol)
   Genes: Acinetobacter_baumannii_SDF__.RAST.CDS.1573 or Acinetobacter_baumannii_SDF__.RAST.CDS.2123 or Acinetobacter_baumannii_SDF__.RAST.CDS.1395 or Acinetobacter_baumannii_SDF__.RAST.CDS.1116 or Acinetobacter_baumannii_SDF__.RAST.CDS.1117

163. Lysophospholipase L2 (2-acylglycerophosphotidate, n-C14:0), EC 3.1.1.5
   2-tetradecanoyl-sn-glycerol 3-phosphate + H2O => Glycerol 3-phosphate + 2 H+ + tetradecanoate (n-C14:0)  (cytosol)
   Genes: Acinetobacter_baumannii_SDF__.RAST.CDS.1117 or Acinetobacter_baumannii_SDF__.RAST.CDS.1395 or Acinetobacter_baumannii_SDF__.RAST.CDS.1116 or Acinetobacter_baumannii_SDF__.RAST.CDS.2123 or Acinetobacter_baumannii_SDF__.RAST.CDS.1573

164. Lysophospholipase L2 (2-acylglycerophosphotidate, n-C14:1), EC 3.1.1.5
   2-tetradec-7-enoyl-sn-glycerol 3-phosphate + H2O => Glycerol 3-phosphate + 2 H+ + tetradecenoate (n-C14:1)  (cytosol)
   Genes: Acinetobacter_baumannii_SDF__.RAST.CDS.1117 or Acinetobacter_baumannii_SDF__.RAST.CDS.1395 or Acinetobacter_baumannii_SDF__.RAST.CDS.1116 or Acinetobacter_baumannii_SDF__.RAST.CDS.2123 or Acinetobacter_baumannii_SDF__.RAST.CDS.1573

165. Lysophospholipase L2 (2-acylglycerophosphotidate, n-C16:0), EC 3.1.1.5
   2-hexadecanoyl-sn-glycerol 3-phosphate + H2O => Glycerol 3-phosphate + 2 H+ + Hexadecanoate (n-C16:0)  (cytosol)
   Genes: Acinetobacter_baumannii_SDF__.RAST.CDS.1573 or Acinetobacter_baumannii_SDF__.RAST.CDS.1116 or Acinetobacter_baumannii_SDF__.RAST.CDS.1395 or Acinetobacter_baumannii_SDF__.RAST.CDS.2123 or Acinetobacter_baumannii_SDF__.RAST.CDS.1117

166. Lysophospholipase L2 (2-acylglycerophosphotidate, n-C16:1), EC 3.1.1.5
   2-hexadec-9-enoyl-sn-glycerol 3-phosphate + H2O => Glycerol 3-phosphate + 2 H+ + Hexadecenoate (n-C16:1)  (cytosol)
   Genes: Acinetobacter_baumannii_SDF__.RAST.CDS.1117 or Acinetobacter_baumannii_SDF__.RAST.CDS.1573 or Acinetobacter_baumannii_SDF__.RAST.CDS.2123 or Acinetobacter_baumannii_SDF__.RAST.CDS.1395 or Acinetobacter_baumannii_SDF__.RAST.CDS.1116

167. Lysophospholipase L2 (2-acylglycerophosphotidate, n-C18:0), EC 3.1.1.5
   2-octadecanoyl-sn-glycerol 3-phosphate + H2O => Glycerol 3-phosphate + 2 H+ + octadecanoate (n-C18:0)  (cytosol)
   Genes: Acinetobacter_baumannii_SDF__.RAST.CDS.1573 or Acinetobacter_baumannii_SDF__.RAST.CDS.1395 or Acinetobacter_baumannii_SDF__.RAST.CDS.1116 or Acinetobacter_baumannii_SDF__.RAST.CDS.2123 or Acinetobacter_baumannii_SDF__.RAST.CDS.1117

168. Lysophospholipase L2 (2-acylglycerophosphotidate, n-C18:1), EC 3.1.1.5
   2-octadec-11-enoyl-sn-glycerol 3-phosphate + H2O => Glycerol 3-phosphate + 2 H+ + octadecenoate (n-C18:1)  (cytosol)
   Genes: Acinetobacter_baumannii_SDF__.RAST.CDS.1117 or Acinetobacter_baumannii_SDF__.RAST.CDS.2123 or Acinetobacter_baumannii_SDF__.RAST.CDS.1395 or Acinetobacter_baumannii_SDF__.RAST.CDS.1116 or Acinetobacter_baumannii_SDF__.RAST.CDS.1573

169. Lysophospholipase L2 (2-acylglycerophosphoethanolamine, n-C12:0), EC 3.1.1.5
   2-Acyl-sn-glycero-3-phosphoethanolamine (n-C12:0) + H2O => laurate + sn-Glycero-3-phosphoethanolamine + H+  (cytosol)
   Genes: Acinetobacter_baumannii_SDF__.RAST.CDS.1117 or Acinetobacter_baumannii_SDF__.RAST.CDS.2123 or Acinetobacter_baumannii_SDF__.RAST.CDS.1116 or Acinetobacter_baumannii_SDF__.RAST.CDS.1395 or Acinetobacter_baumannii_SDF__.RAST.CDS.1573

170. Lysophospholipase L2 (2-acylglycerophosphoethanolamine, n-C14:0), EC 3.1.1.5
   2-Acyl-sn-glycero-3-phosphoethanolamine (n-C14:0) + H2O => sn-Glycero-3-phosphoethanolamine + H+ + tetradecanoate (n-C14:0)  (cytosol)
   Genes: Acinetobacter_baumannii_SDF__.RAST.CDS.2123 or Acinetobacter_baumannii_SDF__.RAST.CDS.1395 or Acinetobacter_baumannii_SDF__.RAST.CDS.1116 or Acinetobacter_baumannii_SDF__.RAST.CDS.1573 or Acinetobacter_baumannii_SDF__.RAST.CDS.1117

171. Lysophospholipase L2 (2-acylglycerophosphoethanolamine, n-C14:1), EC 3.1.1.5
   2-Acyl-sn-glycero-3-phosphoethanolamine (n-C14:1) + H2O => sn-Glycero-3-phosphoethanolamine + H+ + tetradecenoate (n-C14:1)  (cytosol)
   Genes: Acinetobacter_baumannii_SDF__.RAST.CDS.1117 or Acinetobacter_baumannii_SDF__.RAST.CDS.2123 or Acinetobacter_baumannii_SDF__.RAST.CDS.1395 or Acinetobacter_baumannii_SDF__.RAST.CDS.1116 or Acinetobacter_baumannii_SDF__.RAST.CDS.1573

172. Lysophospholipase L2 (2-acylglycerophosphoethanolamine, n-C16:0), EC 3.1.1.5
   2-Acyl-sn-glycero-3-phosphoethanolamine (n-C16:0) + H2O => sn-Glycero-3-phosphoethanolamine + H+ + Hexadecanoate (n-C16:0)  (cytosol)
   Genes: Acinetobacter_baumannii_SDF__.RAST.CDS.1573 or Acinetobacter_baumannii_SDF__.RAST.CDS.2123 or Acinetobacter_baumannii_SDF__.RAST.CDS.1116 or Acinetobacter_baumannii_SDF__.RAST.CDS.1395 or Acinetobacter_baumannii_SDF__.RAST.CDS.1117

173. Lysophospholipase L2 (2-acylglycerophosphoethanolamine, n-C16:1), EC 3.1.1.5
   2-Acyl-sn-glycero-3-phosphoethanolamine (n-C16:1) + H2O => sn-Glycero-3-phosphoethanolamine + H+ + Hexadecenoate (n-C16:1)  (cytosol)
   Genes: Acinetobacter_baumannii_SDF__.RAST.CDS.1573 or Acinetobacter_baumannii_SDF__.RAST.CDS.1395 or Acinetobacter_baumannii_SDF__.RAST.CDS.1116 or Acinetobacter_baumannii_SDF__.RAST.CDS.2123 or Acinetobacter_baumannii_SDF__.RAST.CDS.1117

174. Lysophospholipase L2 (2-acylglycerophosphoethanolamine, n-C18:0), EC 3.1.1.5
   2-Acyl-sn-glycero-3-phosphoethanolamine (n-C18:0) + H2O => sn-Glycero-3-phosphoethanolamine + H+ + octadecanoate (n-C18:0)  (cytosol)
   Genes: Acinetobacter_baumannii_SDF__.RAST.CDS.1117 or Acinetobacter_baumannii_SDF__.RAST.CDS.1395 or Acinetobacter_baumannii_SDF__.RAST.CDS.1116 or Acinetobacter_baumannii_SDF__.RAST.CDS.2123 or Acinetobacter_baumannii_SDF__.RAST.CDS.1573

175. Lysophospholipase L2 (2-acylglycerophosphoethanolamine, n-C18:1), EC 3.1.1.5
   2-Acyl-sn-glycero-3-phosphoethanolamine (n-C18:1) + H2O => sn-Glycero-3-phosphoethanolamine + H+ + octadecenoate (n-C18:1)  (cytosol)
   Genes: Acinetobacter_baumannii_SDF__.RAST.CDS.1117 or Acinetobacter_baumannii_SDF__.RAST.CDS.1573 or Acinetobacter_baumannii_SDF__.RAST.CDS.2123 or Acinetobacter_baumannii_SDF__.RAST.CDS.1395 or Acinetobacter_baumannii_SDF__.RAST.CDS.1116

176. Lysophospholipase L2 (2-acylglycerophosphoglycerol, n-C12:0), EC 3.1.1.5
   2-Acyl-sn-glycero-3-phosphoglycerol (n-C12:0) + H2O => laurate + Glycerophosphoglycerol + H+  (cytosol)
   Genes: Acinetobacter_baumannii_SDF__.RAST.CDS.1117 or Acinetobacter_baumannii_SDF__.RAST.CDS.2123 or Acinetobacter_baumannii_SDF__.RAST.CDS.1395 or Acinetobacter_baumannii_SDF__.RAST.CDS.1116 or Acinetobacter_baumannii_SDF__.RAST.CDS.1573

177. Lysophospholipase L2 (2-acylglycerophosphoglycerol, n-C14:0), EC 3.1.1.5
   2-Acyl-sn-glycero-3-phosphoglycerol (n-C14:0) + H2O => Glycerophosphoglycerol + H+ + tetradecanoate (n-C14:0)  (cytosol)
   Genes: Acinetobacter_baumannii_SDF__.RAST.CDS.2123 or Acinetobacter_baumannii_SDF__.RAST.CDS.1395 or Acinetobacter_baumannii_SDF__.RAST.CDS.1116 or Acinetobacter_baumannii_SDF__.RAST.CDS.1573 or Acinetobacter_baumannii_SDF__.RAST.CDS.1117

178. Lysophospholipase L2 (2-acylglycerophosphoglycerol, n-C14:1), EC 3.1.1.5
   2-Acyl-sn-glycero-3-phosphoglycerol (n-C14:1) + H2O => Glycerophosphoglycerol + H+ + tetradecenoate (n-C14:1)  (cytosol)
   Genes: Acinetobacter_baumannii_SDF__.RAST.CDS.2123 or Acinetobacter_baumannii_SDF__.RAST.CDS.1116 or Acinetobacter_baumannii_SDF__.RAST.CDS.1395 or Acinetobacter_baumannii_SDF__.RAST.CDS.1573 or Acinetobacter_baumannii_SDF__.RAST.CDS.1117

179. Lysophospholipase L2 (2-acylglycerophosphoglycerol, n-C16:0), EC 3.1.1.5
   2-Acyl-sn-glycero-3-phosphoglycerol (n-C16:0) + H2O => Glycerophosphoglycerol + H+ + Hexadecanoate (n-C16:0)  (cytosol)
   Genes: Acinetobacter_baumannii_SDF__.RAST.CDS.1573 or Acinetobacter_baumannii_SDF__.RAST.CDS.1116 or Acinetobacter_baumannii_SDF__.RAST.CDS.1395 or Acinetobacter_baumannii_SDF__.RAST.CDS.2123 or Acinetobacter_baumannii_SDF__.RAST.CDS.1117

180. Lysophospholipase L2 (2-acylglycerophosphoglycerol, n-C16:1), EC 3.1.1.5
   2-Acyl-sn-glycero-3-phosphoglycerol (n-C16:1) + H2O => Glycerophosphoglycerol + H+ + Hexadecenoate (n-C16:1)  (cytosol)
   Genes: Acinetobacter_baumannii_SDF__.RAST.CDS.1573 or Acinetobacter_baumannii_SDF__.RAST.CDS.2123 or Acinetobacter_baumannii_SDF__.RAST.CDS.1116 or Acinetobacter_baumannii_SDF__.RAST.CDS.1395 or Acinetobacter_baumannii_SDF__.RAST.CDS.1117

181. Lysophospholipase L2 (2-acylglycerophosphoglycerol, n-C18:0), EC 3.1.1.5
   2-Acyl-sn-glycero-3-phosphoglycerol (n-C18:0) + H2O => Glycerophosphoglycerol + H+ + octadecanoate (n-C18:0)  (cytosol)
   Genes: Acinetobacter_baumannii_SDF__.RAST.CDS.1117 or Acinetobacter_baumannii_SDF__.RAST.CDS.1116 or Acinetobacter_baumannii_SDF__.RAST.CDS.1395 or Acinetobacter_baumannii_SDF__.RAST.CDS.2123 or Acinetobacter_baumannii_SDF__.RAST.CDS.1573

182. Lysophospholipase L2 (2-acylglycerophosphoglycerol, n-C18:1), EC 3.1.1.5
   2-Acyl-sn-glycero-3-phosphoglycerol (n-C18:1) + H2O => Glycerophosphoglycerol + H+ + octadecenoate (n-C18:1)  (cytosol)
   Genes: Acinetobacter_baumannii_SDF__.RAST.CDS.2123 or Acinetobacter_baumannii_SDF__.RAST.CDS.1395 or Acinetobacter_baumannii_SDF__.RAST.CDS.1116 or Acinetobacter_baumannii_SDF__.RAST.CDS.1573 or Acinetobacter_baumannii_SDF__.RAST.CDS.1117

Subsystem: Glycerophospholipid metabolism